Taurine and hypotaurine metabolism in Escherichia coli O81 (strain ED1a)
Subsystem of Path2Models BMID000000141220, a genome-scale metabolic model of Escherichia coli O81 (strain ED1a). It holds 8 reactions and 19 genes.
The model assigns no subsystems; reactions are grouped by the KEGG pathway of their KEGG reaction, so a group may be only a fragment of its pathway. Arrows are two-way because the pipeline did not curate directions.

- CoA + acetyl phosphate(2-) <-> acetyl-CoA(4-) + phosphate in the intracellular. acetyl-CoA:phosphate acetyltransferase (EC 2.3.1.8), encoded by ECED1_2761 or ECED1_2891 or MetaCyc_GJCU_2928_MONOMER or MetaCyc_GJCU_2792_MONOMER.
- H(+) + L-cysteate(1-) <-> CO(2) + taurine in the intracellular. 3-Sulfo-L-alanine carboxy-lyase (taurine-forming) (EC 4.1.1.-, 4.1.1.15, 4.1.1.29), encoded by ECED1_1639 or ECED1_4195.
- CO(2) + ammonioacetaldehyde + succinate(2-) + HSO(3)(-) <-> 2-oxoglutarate + taurine + dioxygen in the intracellular. Taurine, 2-oxoglutarate:O2 oxidoreductase (sulfite-forming) (EC 1.14.11.17), encoded by ECED1_0395 or MetaCyc_GJCU_396_MONOMER.
- H2O + NAD(+) + L-glutamate <-> H(+) + NADH(2-) + NH4(+) + 2-oxoglutarate in the intracellular. L-glutamate:NAD+ oxidoreductase (deaminating) (EC 1.4.1.2, 1.4.1.3, 1.4.1.4), encoded by ECED1_1962 or ECED1_0958 or ECED1_3870 or ECED1_3871.
- H2O + L-alanine zwitterion + NAD(+) <-> H(+) + NADH(2-) + NH4(+) + pyruvate in the intracellular. L-Alanine:NAD+ oxidoreductase (deaminating) (EC 1.4.1.1), encoded by ECED1_2754.
- taurine + (5-L-Glutamyl)-peptide <-> a peptide + 5-Glutamyl-taurine in the intracellular. (5-L-glutamyl)-peptide:taurine 5-glutamyltransferase (EC 2.3.2.2), encoded by ECED1_4120.
- H(+) + 3-sulfino-L-alanine <-> CO(2) + hypotaurine zwitterion in the intracellular. 3-Sulfino-L-alanine carboxy-lyase (EC 4.1.1.15, 4.1.1.29), encoded by ECED1_1639 or ECED1_4195.
- acetyl phosphate(2-) + ADP <-> acetate + ATP in the intracellular. ATP:acetate phosphotransferase (EC 2.7.2.1, 2.7.2.15), encoded by ECED1_2760 or MetaCyc_GJCU_2080_MONOMER or MetaCyc_GJCU_2791_MONOMER or MetaCyc_GJCU_3499_MONOMER or MetaCyc_GJCU_3826_MONOMER.

Genes: ECED1_0395, MetaCyc_GJCU_396_MONOMER, ECED1_2761, ECED1_2891, MetaCyc_GJCU_2928_MONOMER, MetaCyc_GJCU_2792_MONOMER, ECED1_1639, ECED1_4195, ECED1_4120, ECED1_2760, MetaCyc_GJCU_2080_MONOMER, MetaCyc_GJCU_2791_MONOMER, MetaCyc_GJCU_3499_MONOMER, MetaCyc_GJCU_3826_MONOMER, ECED1_1962, ECED1_0958, ECED1_3870, ECED1_3871, ECED1_2754